lactate fermentation to acetate, CO2 and hydrogen (Desulfovibrionales) in an organism or community that the file does not name
Subsystem of BL (cumbof/muODE), a genome-scale metabolic model of an organism or community that the file does not name. It holds 3 reactions and 3 genes.

1. acetyl-CoA:phosphate acetyltransferase, EC 2.3.1.8
   Phosphate + Acetyl-CoA ⇌ CoA + Acetylphosphate  (cytosol)
   Genes: CP001095_1_1785

2. ATP:acetate phosphotransferase, EC 2.7.2.1
   ATP + Acetate ⇌ ADP + Acetylphosphate  (cytosol)
   Genes: CP001095_1_1786 or CP001095_1_2003

3. ATP:propanoate phosphotransferase, EC 2.7.2.15, 2.7.2.1
   ATP + Propionate ⇌ ADP + Propionyl phosphate  (cytosol)
   Genes: CP001095_1_1786 or CP001095_1_2003